beta-alanine biosynthesis II in an organism or community that the file does not name
Subsystem of filtered-Reactions.tbl (DriesClose/Validation-PaRMMoSaHN), a genome-scale metabolic model of an organism or community that the file does not name. It holds 4 reactions and 5 genes.

- Crotonyl-CoA + FADH2 -> H+ + FAD + Butyryl-CoA in the cytosol. Butanoyl-CoA:oxygen 2-oxidoreductase (EC 1.3.8.1), encoded by NOEMGP_08315 or NOEMGP_09935 or NOEMGP_10630 or NOEMGP_10690 or NOEMGP_13935.
- O2 + 2 Isobutyryl-CoA -> 2 H2O + 2 Methacrylyl-CoA in the cytosol. 2-Methylpropanoyl-CoA:oxygen 2,3-oxidoreductase (EC 1.3.8.1), encoded by NOEMGP_08315 or NOEMGP_09935 or NOEMGP_10630 or NOEMGP_10690 or NOEMGP_13935.
- O2 + 2 2-Methylbutyryl-CoA -> 2 H2O + 2 Tiglyl-CoA in the cytosol. (S)-2-methylbutanoyl-CoA:oxygen 2,3-oxidoreductase (EC 1.3.8.1), encoded by NOEMGP_08315 or NOEMGP_09935 or NOEMGP_10630 or NOEMGP_10690 or NOEMGP_13935.
- H+ + FAD + Hexanoyl-CoA <-> FADH2 + (2E)-Hexenoyl-CoA in the cytosol. Hexanoyl-CoA:(acceptor) 2,3-oxidoreductase (EC 1.3.8.1), encoded by NOEMGP_08315 or NOEMGP_09935 or NOEMGP_10630 or NOEMGP_10690 or NOEMGP_13935.

Genes: NOEMGP_08315, NOEMGP_09935, NOEMGP_10630, NOEMGP_10690, NOEMGP_13935